EMBL GEMs Corynebacterium coyleae DSM 44184: Transport, Outer Membrane
Organism: Corynebacterium coyleae DSM 44184
7 reactions.
The model file names no subsystems; reactions are grouped by the subsystem or pathway that their identifiers have in BiGG, VMH, KEGG or MetaCyc, so a group may be only a fragment of its pathway.

1. Arsenate transporter (extracellular to periplasm) (ASO4tex)
   Arsenate [extracellular space] ⇌ Arsenate [periplasm]

2. Fe-enterobactin transport via ton system (extracellular) (FEENTERtonex)
   Fe-enterobactin [extracellular space] + H+ [periplasm] → H+ [cytosol] + Fe-enterobactin [periplasm]

3. Hexadecanoate transport via facilitated irreversible diffusion (extracellular to periplasm) (HDCAtexi)
   Hexadecanoate (n-C16:0) [extracellular space] → Hexadecanoate (n-C16:0) [periplasm]

4. 4-hydroxyphenylacetate transport via diffusion (extracellular to periplasm) (HPAtex)
   4-Hydroxyphenylacetate [extracellular space] ⇌ 4-Hydroxyphenylacetate [periplasm]

5. Protoheme transport irreversible out via diffusion (periplasm to extracellular) (PHEMEtiex)
   Protoheme [periplasm] → Protoheme [extracellular space]

6. Salmochelin S4 Fe III transport via ton system extracellular (SALCHS4FEtonex)
   H+ [periplasm] + Salmochelin-S4-Fe-III [extracellular space] → H+ [cytosol] + Salmochelin-S4-Fe-III [periplasm]

7. Tetradecenoate transport via facilitated irreversible diffusion (extracellular to periplasm) (TTDCEAtexi)
   Tetradecenoate (n-C14:1) [extracellular space] → Tetradecenoate (n-C14:1) [periplasm]